# Cardiolipin Biosynthesis CL(12:0/15:0/16:1(9Z)/29:0) (SMP0006088, PW006886)

Organism: Saccharomyces cerevisiae
Category: Metabolite Pathway / Metabolic

## Reactions
1. Hydrogen Ion + Glycerone phosphate + NADPH => NADP + Glycerol 3-phosphate
2. (2E)-Hexadecenoyl-CoA + Glycerol 3-phosphate => Coenzyme A + 1-palmitoylglycerol 3-phosphate; catalysed by Glycerol-3-phosphate O-acyltransferase (GPT2, SCT1)
3. Palmityl-CoA + 1-palmitoylglycerol 3-phosphate => Coenzyme A + PA(12:0/15:0); catalysed by oleoyl-CoA: lysophosphatidate acyltransferase (LOA1, ALE1, TGL4, SLC1, TGL5)
4. Transport: PA(12:0/15:0) [Mitochondrial Outer Membrane] => PA(12:0/15:0) [Inner Membrane]; transporter: Ups1/Mdm35p heterodimer (UPS1, MDM35)
5. Transport: PA(12:0/15:0) [Endoplasmic Reticulum] => PA(12:0/15:0) [Mitochondrial Outer Membrane]; transporter: ERMES COMPLEX (MMM1, MDM12, MDM10, MDM34)
6. Cytidine triphosphate + Hydrogen Ion + PA(12:0/15:0) => CDP-DG(12:0/15:0) + Pyrophosphate; catalysed by Phosphatidate cytidylyltransferase (CDS1, TAM41); EC 2.7.7.41
7. CDP-DG(12:0/15:0) + Glycerol 3-phosphate => Cytidine monophosphate + PGP(16:0/16:0) + Hydrogen Ion; catalysed by CDP-diacylglycerol--glycerol-3-phosphate 3-phosphatidyltransferase (PGS1); EC 2.7.8.5
8. Water + PGP(16:0/16:0) => PG(16:0/16:0) + Phosphate; catalysed by Phosphatidylglycerophosphatase GEP4, mitochondrial (GEP4); EC 3.1.3.27
9. PG(16:0/16:0) + CDP-DG(16:1(9Z)/29:0) => Cytidine monophosphate + CL(12:0/15:0/16:1(9Z)/29:0) + Hydrogen Ion; catalysed by Cardiolipin synthase (CMP-forming) (CRD1); EC 2.7.8.41
10. CL(12:0/15:0/16:1(9Z)/29:0) => CL(12:0/15:0/16:1(9Z)/29:0) (the change is not specified)
11. CL(12:0/15:0/16:1(9Z)/29:0) => 1-MLCL(0:0/12:0/15:0/16:1(9Z)); catalysed by lipase Cldp1 (CENPK1137D_3078)
12. 1-MLCL(0:0/12:0/15:0/16:1(9Z)) => 2-MLCL(12:0/15:0/16:1(9Z)/0:0)
13. 2-MLCL(12:0/15:0/16:1(9Z)/0:0) => 2-MLCL(12:0/15:0/16:1(9Z)/0:0) (the change is not specified)
14. 2-MLCL(12:0/15:0/16:1(9Z)/0:0) => CL(12:0/15:0/16:1(9Z)/29:0); catalysed by transacylase Taz1p (CENPK1137D_1833)

## Proteins
Glycerol-3-phosphate O-acyltransferase 2 (GPT2, P36148); Glycerol-3-phosphate O-acyltransferase 1 (SCT1, P32784); acyl-CoA:lyso-phospholipid acyltransferase (ALE1, Q08548); Probable 1-acyl-sn-glycerol-3-phosphate acyltransferase (SLC1, P33333); Lipase 4 (TGL4, P36165); Lysophosphatidic acid:oleoyl-CoA acyltransferase 1 (LOA1, Q06508); Lipase 5 (TGL5, Q12043); CDP-diacylglycerol--glycerol-3-phosphate 3-phosphatidyltransferase (PGS1, P25578); Phosphatidate cytidylyltransferase, mitochondrial (TAM41, P53230); Phosphatidylglycerophosphatase GEP4, mitochondrial (GEP4, P38812); Protein UPS1, mitochondrial (UPS1, Q05776); Mitochondrial distribution and morphology protein 34 (MDM34, P53083); Phosphatidate cytidylyltransferase (CDS1, P38221); Mitochondrial distribution and morphology protein 35 (MDM35, O60200); Maintenance of mitochondrial morphology protein 1 (MMM1, P41800); Mitochondrial distribution and morphology protein 10 (MDM10, P18409); Mitochondrial distribution and morphology protein 12 (MDM12, Q92328); Cardiolipin synthase (CMP-forming) (CRD1, Q07560); lipase Cldp1 (CENPK1137D_3078, N1P9W4); transacylase Taz1p (CENPK1137D_1833, N1NWI7)

## Metabolites
(2E)-Hexadecenoyl-CoA; 1-MLCL(0:0/12:0/15:0/16:1(9Z)); 1-palmitoylglycerol 3-phosphate; 2-MLCL(12:0/15:0/16:1(9Z)/0:0); CDP-DG(12:0/15:0); CDP-DG(16:1(9Z)/29:0); CL(12:0/15:0/16:1(9Z)/29:0); Coenzyme A; Cytidine monophosphate; Cytidine triphosphate; Glycerol 3-phosphate; Glycerone phosphate; Hydrogen Ion; NADP; NADPH; PA(12:0/15:0); PG(16:0/16:0); PGP(16:0/16:0); Palmityl-CoA; Phosphate; Pyrophosphate; Water

## Summary
The biosynthesis of cardiolipin (CL) begins in the endoplasmic reticulum. Glycerone phosphate interacts with an NADPH resulting in the release of NADP and glycerol 3-phosphate. Glycerol 3-phosphate reacts with glycerol-3-phosphate O-acyltransferase resulting in the release of 1-acyl-sn-glycerol 3-phosphate (lysophosphatidic acid or LysoPA). The resulting compound reacts with an acyl-CoA via lysophosphatidate acyltransferase, resulting in the release of a phosphatidic acid (PA or 1,2-diacyl-sn-glycerol 3-phosphate). Phosphatidic acid is transported to the mitochondrial outer membrane. Once in, it gets transported into the mitochondrial inner membrane. The phosphatidic acid reacts with cytidine triphosphate through a phosphatidate cytidyltransferase resulting in the release of a CDP-diacylglycerol (CDP-DG). The resulting compound reacts with a glycerol 3-phosphate through a CDP-diacylglycerol-glycerol-3-phosphate 3-phosphatidyltransferase resulting in the release of cytidine monophosphate and phosphatidylglycerophosphate (PGP). PGP reacts with phosphatidylglycerophosphatase GEP4 resulting in the release of phosphatidylglycerol (PG). PG reacts with a CDP-DG through a cardiolipin synthase resulting in the release of CL and cytidine monophosphate. Cardiolipin remodelling begins with the removal of an acyl chain to form 1-monolysocardiolipin (1-MLCL) via the lipase Cld1p. This is followed by the enzyme Taz1p transferring an acyl chain from a phospholipid (e.g. phosphatidylcholine) to reform cardiolipin.

## References
PMID 8196651, PMID 7961476, PMID 15210723, PMID 7476212, PMID 8789261, PMID 9169874, PMID 11544256, PMID 8196765, PMID 24374639, PMID 7608137, PMID 1332308, PMID 8972579, PMID 8203164